# Nucleotide metabolism - Pseudomonas aeruginosa YL84
KEGG pathway paeg01232
Organism: Pseudomonas aeruginosa YL84 (Prokaryotes > Bacteria > other Gammaproteobacteria > Pseudomonas)
Derived from the reference map by orthology, which does not show that the pathway is active here.
Class: Pathway map

Deoxyribonucleotide biosynthesis, ADP/GDP/CDP/UDP => dATP/dGTP/dCTP/dUTP (module M00053, complete in this genome):
(1) ADP => dADP. dADP + Thioredoxin disulfide + H2O <=> Thioredoxin + ADP (R02017, EC 1.17.4.1). Catalysed by ribonucleoside-diphosphate reductase alpha chain: AI22_04310, AI22_13840; ribonucleoside-diphosphate reductase beta chain: AI22_13835.
(2) dADP <=> dATP. ATP + dADP <=> ADP + dATP (R01137, EC 2.7.4.6). Catalysed by nucleoside-diphosphate kinase: AI22_27575.
(3) New starting compound: GDP => dGDP. dGDP + Thioredoxin disulfide + H2O <=> GDP + Thioredoxin (R02019, EC 1.17.4.1). Catalysed by ribonucleoside-diphosphate reductase alpha chain: AI22_04310, AI22_13840; ribonucleoside-diphosphate reductase beta chain: AI22_13835.
(4) dGDP <=> dGTP. ATP + dGDP <=> ADP + dGTP (R01857, EC 2.7.4.6). Catalysed by nucleoside-diphosphate kinase: AI22_27575.
(5) New starting compound: CDP => dCDP. dCDP + Thioredoxin disulfide + H2O <=> Thioredoxin + CDP (R02024, EC 1.17.4.1). Catalysed by ribonucleoside-diphosphate reductase alpha chain: AI22_04310, AI22_13840; ribonucleoside-diphosphate reductase beta chain: AI22_13835.
(6) dCDP <=> dCTP. ATP + dCDP <=> ADP + dCTP (R02326, EC 2.7.4.6). Catalysed by nucleoside-diphosphate kinase: AI22_27575.
(7) New starting compound: UDP <=> dUDP. dUDP + Thioredoxin disulfide + H2O <=> Thioredoxin + UDP (R02018, EC 1.17.4.1). Catalysed by ribonucleoside-diphosphate reductase alpha chain: AI22_04310, AI22_13840; ribonucleoside-diphosphate reductase beta chain: AI22_13835.
(8) dUDP <=> dUTP. ATP + dUDP <=> ADP + dUTP (R02331, EC 2.7.4.6). Catalysed by nucleoside-diphosphate kinase: AI22_27575.

Pyrimidine deoxyribonucleotide biosynthesis, UDP => dTTP (module M00938, complete in this genome):
(1) UDP <=> dUDP. Reaction R02018 (AI22_04310, AI22_13840, AI22_13835), as in step 7 of module M00053.
(2) dUDP <=> dUTP. Reaction R02331 (AI22_27575), as in step 8 of module M00053.
(3) dUTP => dUMP. dUTP + H2O <=> dUMP + Diphosphate (R02100, EC 3.6.1.23). Catalysed by dUTP diphosphatase: AI22_05230.
(4) dUMP => dTMP. dUMP + 5,10-Methylenetetrahydrofolate <=> Dihydrofolate + dTMP (R02101, EC 2.1.1.45). Catalysed by thymidylate synthase: AI22_02170.
(5) dTMP => dTDP. ATP + dTMP <=> ADP + dTDP (R02094, EC 2.7.4.9). Catalysed by dTMP kinase: tmk (AI22_23285).
(6) dTDP <=> dTTP. ATP + dTDP <=> ADP + dTTP (R02093, EC 2.7.4.6). Catalysed by nucleoside-diphosphate kinase: AI22_27575.

Guanine ribonucleotide biosynthesis, IMP => GDP,GTP (module M00050, complete in this genome):
(1) IMP => Xanthosine 5'-phosphate. IMP + NAD+ + H2O <=> Xanthosine 5'-phosphate + NADH + H+ (R01130, EC 1.1.1.205). Catalysed by IMP dehydrogenase: AI22_27385.
(2) Xanthosine 5'-phosphate => GMP. ATP + Xanthosine 5'-phosphate + Ammonia <=> AMP + Diphosphate + GMP (R01230, EC 6.3.5.2). Catalysed by GMP synthase (glutamine-hydrolysing): guaA (AI22_27380). Alternatively: ATP + Xanthosine 5'-phosphate + L-Glutamine + H2O <=> AMP + Diphosphate + GMP + L-Glutamate (R01231, EC 6.3.5.2). Catalysed by GMP synthase (glutamine-hydrolysing): guaA.
(3) GMP <=> GDP. ATP + GMP <=> ADP + GDP (R00332, EC 2.7.4.8). Catalysed by guanylate kinase: AI22_05155.
(4) GDP <=> GTP. ATP + GDP <=> ADP + GTP (R00330, EC 2.7.4.6). Catalysed by nucleoside-diphosphate kinase: AI22_27575.

Pyrimidine ribonucleotide biosynthesis, UMP => UDP/UTP,CDP/CTP (module M00052, complete in this genome):
(1) UMP <=> UDP. ATP + UMP <=> ADP + UDP (R00158, EC 2.7.4.22). Catalysed by uridylate kinase: AI22_26765.
(2) UDP <=> UTP. ATP + UDP <=> ADP + UTP (R00156, EC 2.7.4.6). Catalysed by nucleoside-diphosphate kinase: AI22_27575.
(3) UTP => CTP. ATP + UTP + Ammonia <=> ADP + Orthophosphate + CTP (R00571, EC 6.3.4.2). Catalysed by CTP synthase: pyrG (AI22_26680). Alternatively: ATP + UTP + L-Glutamine + H2O <=> ADP + Orthophosphate + CTP + L-Glutamate (R00573, EC 6.3.4.2). Catalysed by CTP synthase: pyrG.
(4) CTP <=> CDP. ATP + CDP <=> ADP + CTP (R00570, EC 2.7.4.6). Catalysed by nucleoside-diphosphate kinase: AI22_27575.

Adenine ribonucleotide degradation, AMP => Urate (module M00958, complete in this genome):
(1) AMP => IMP. Reaction R00181. No gene is listed for this step.
(2) IMP => Inosine. IMP + H2O <=> Inosine + Orthophosphate (R01126, EC 3.1.3.5, 3.1.3.-). Catalysed by 5'/3'-nucleotidase: AI22_26620; GMP/IMP 5'-nucleotidase: AI22_05975.
(3) From the substrate of step 1: AMP => Adenosine. AMP + H2O <=> Adenosine + Orthophosphate (R00183, EC 3.1.3.5). Catalysed by 5'/3'-nucleotidase: AI22_26620.
(4) Adenosine => Inosine. Adenosine + H2O <=> Inosine + Ammonia (R01560, EC 3.5.4.4). Catalysed by purine-nucleoside/S-methyl-5'-thioadenosine phosphorylase / adenosine deaminase: AI22_09410, AI22_14900.
(5) Inosine <=> Hypoxanthine. Inosine + Orthophosphate <=> Hypoxanthine + alpha-D-Ribose 1-phosphate (R01863, EC 2.4.2.1). Catalysed by purine-nucleoside/S-methyl-5'-thioadenosine phosphorylase / adenosine deaminase: AI22_09410, AI22_14900; purine/pyrimidine-nucleoside phosphorylase: AI22_15835.
(6) Hypoxanthine => Xanthine. Hypoxanthine + NAD+ + H2O <=> Xanthine + NADH + H+ (R01768, EC 1.17.1.4). Catalysed by xanthine dehydrogenase YagR molybdenum-binding subunit: AI22_17725; xanthine dehydrogenase YagS FAD-binding subunit: AI22_17720; xanthine dehydrogenase small subunit: AI22_15580; xanthine dehydrogenase large subunit: AI22_15575; xanthine dehydrogenase YagT iron-sulfur-binding subunit: AI22_17715.
(7) Xanthine => Urate. Xanthine + NAD+ + H2O <=> Urate + NADH + H+ (R02103, EC 1.17.1.4). Catalysed by xanthine dehydrogenase YagR molybdenum-binding subunit: AI22_17725; xanthine dehydrogenase YagS FAD-binding subunit: AI22_17720; xanthine dehydrogenase small subunit: AI22_15580; xanthine dehydrogenase large subunit: AI22_15575; xanthine dehydrogenase YagT iron-sulfur-binding subunit: AI22_17715.

Adenine ribonucleotide biosynthesis, IMP => ADP,ATP (module M00049, complete in this genome):
(1) IMP => N6-(1,2-Dicarboxyethyl)-AMP. GTP + IMP + L-Aspartate <=> GDP + Orthophosphate + N6-(1,2-Dicarboxyethyl)-AMP (R01135, EC 6.3.4.4). Catalysed by adenylosuccinate synthase: AI22_07195.
(2) N6-(1,2-Dicarboxyethyl)-AMP => AMP. N6-(1,2-Dicarboxyethyl)-AMP <=> Fumarate + AMP (R01083, EC 4.3.2.2). Catalysed by adenylosuccinate lyase: AI22_21450, AI22_26060, AI22_26065.
(3) AMP <=> ADP. ATP + AMP <=> 2 ADP (R00127, EC 2.7.4.3). Catalysed by adenylate kinase: AI22_26925.
(4) ADP <=> ATP. ATP + NDP <=> ADP + Nucleoside triphosphate (R00331, EC 2.7.4.6). Catalysed by nucleoside-diphosphate kinase: AI22_27575.

Guanine ribonucleotide degradation, GMP => Urate (module M00959, complete in this genome):
(1) GMP => Guanosine. GMP + H2O <=> Guanosine + Orthophosphate (R01227, EC 3.1.3.5, 3.1.3.-). Catalysed by 5'/3'-nucleotidase: AI22_26620; GMP/IMP 5'-nucleotidase: AI22_05975.
(2) Guanosine <=> Guanine. Guanosine + Orthophosphate <=> Guanine + alpha-D-Ribose 1-phosphate (R02147, EC 2.4.2.1). Catalysed by purine-nucleoside/S-methyl-5'-thioadenosine phosphorylase / adenosine deaminase: AI22_09410, AI22_14900; purine/pyrimidine-nucleoside phosphorylase: AI22_15835.
(3) Guanine => Xanthine. Guanine + H2O <=> Xanthine + Ammonia (R01676, EC 3.5.4.3). Catalysed by guanine deaminase: AI22_03210, AI22_15565, AI22_20770.
(4) Xanthine => Urate. Reaction R02103 (AI22_17725, AI22_17720, AI22_15580, AI22_15575, AI22_17715), as in step 7 of module M00958.

Further reactions:
AMP => Adenine. AMP + H2O <=> Adenine + D-Ribose 5-phosphate (R00182, EC 3.2.2.4). Catalysed by AMP nucleosidase: AI22_28640; pyrimidine/purine-5'-nucleotide nucleosidase: AI22_29370.
Adenine <=> AMP. AMP + Diphosphate <=> Adenine + 5-Phospho-alpha-D-ribose 1-diphosphate (R00190, EC 2.4.2.7). Catalysed by adenine phosphoribosyltransferase: AI22_15675.
Adenine => Hypoxanthine. Adenine + H2O <=> Hypoxanthine + Ammonia (R01244, EC 3.5.4.2). Catalysed by adenine deaminase: AI22_03145.
Hypoxanthine => IMP. IMP + Diphosphate <=> Hypoxanthine + 5-Phospho-alpha-D-ribose 1-diphosphate (R01132, EC 2.4.2.8). Catalysed by hypoxanthine phosphoribosyltransferase: AI22_08865.
dGTP => Deoxyguanosine. dGTP + H2O <=> Deoxyguanosine + Triphosphate (R01856, EC 3.1.5.1). Catalysed by dGTPase: AI22_13685, AI22_23700.
dGMP => Deoxyguanosine. dGMP + H2O <=> Deoxyguanosine + Orthophosphate (R01968, EC 3.1.3.5, 3.1.3.89). Catalysed by 5'/3'-nucleotidase: AI22_26620; 5'-nucleotidase: AI22_27885.
Guanine => GMP. GMP + Diphosphate <=> Guanine + 5-Phospho-alpha-D-ribose 1-diphosphate (R01229, EC 2.4.2.22, 2.4.2.8). Catalysed by hypoxanthine phosphoribosyltransferase: AI22_08865; xanthine phosphoribosyltransferase: AI22_05345.
dGMP <=> dGDP. ATP + dGMP <=> ADP + dGDP (R02090, EC 2.7.4.8). Catalysed by guanylate kinase: AI22_05155.
CMP => Cytosine. CMP + H2O <=> Cytosine + D-Ribose 5-phosphate (R00510, EC 3.2.2.10). Catalysed by pyrimidine/purine-5'-nucleotide nucleosidase: AI22_29370.
Cytosine => Uracil. Cytosine + H2O <=> Uracil + Ammonia (R00974, EC 3.5.4.1). Catalysed by cytosine/creatinine deaminase: AI22_01685.
Uracil => UMP. UMP + Diphosphate <=> Uracil + 5-Phospho-alpha-D-ribose 1-diphosphate (R00966, EC 2.4.2.9). Catalysed by uracil phosphoribosyltransferase: upp (AI22_08860); pyrimidine operon attenuation protein / uracil phosphoribosyltransferase: AI22_01855.
UMP => Uridine. UMP + H2O <=> Uridine + Orthophosphate (R00963, EC 3.1.3.5). Catalysed by 5'/3'-nucleotidase: AI22_26620.
UMP => Uracil. UMP + H2O <=> Uracil + D-Ribose 5-phosphate (R12955, EC 3.2.2.10). Catalysed by pyrimidine/purine-5'-nucleotide nucleosidase: AI22_29370.
Uridine <=> Uracil. Uridine + Orthophosphate <=> Uracil + alpha-D-Ribose 1-phosphate (R01876, EC 2.4.2.2). Catalysed by purine/pyrimidine-nucleoside phosphorylase: AI22_15835.
CMP => Cytidine. CMP + H2O <=> Cytidine + Orthophosphate (R00511, EC 3.1.3.5). Catalysed by 5'/3'-nucleotidase: AI22_26620.
CMP <=> CDP. ATP + CMP <=> ADP + CDP (R00512, EC 2.7.4.25). Catalysed by CMP/dCMP kinase: AI22_24310.
Cytidine <=> Cytosine. Cytidine + Orthophosphate <=> Cytosine + alpha-D-Ribose 1-phosphate (R02296, EC 2.4.2.2). Catalysed by purine/pyrimidine-nucleoside phosphorylase: AI22_15835.
dUMP => dUDP. ATP + dUMP <=> ADP + dUDP (R02098, EC 2.7.4.9). Catalysed by dTMP kinase: tmk.
dUMP => Deoxyuridine. dUMP + H2O <=> Deoxyuridine + Orthophosphate (R02102, EC 3.1.3.5, 3.1.3.89). Catalysed by 5'/3'-nucleotidase: AI22_26620; 5'-nucleotidase: AI22_27885.
dCMP => Deoxycytidine. dCMP + H2O <=> Deoxycytidine + Orthophosphate (R01664, EC 3.1.3.5, 3.1.3.89). Catalysed by 5'/3'-nucleotidase: AI22_26620; 5'-nucleotidase: AI22_27885.
dCMP <=> dCDP. ATP + dCMP <=> ADP + dCDP (R01665, EC 2.7.4.25). Catalysed by CMP/dCMP kinase: AI22_24310.
dCTP => dUTP. dCTP + H2O <=> dUTP + Ammonia (R02325, EC 3.5.4.13). Catalysed by dCTP deaminase: AI22_25985.
dTMP => Thymidine. dTMP + H2O <=> Thymidine + Orthophosphate (R01569, EC 3.1.3.5, 3.1.3.89). Catalysed by 5'/3'-nucleotidase: AI22_26620; 5'-nucleotidase: AI22_27885.
dTMP => Thymine. dTMP + H2O <=> Thymine + 2-Deoxy-D-ribose 1-phosphate (R12956, EC 3.2.2.10). Catalysed by pyrimidine/purine-5'-nucleotide nucleosidase: AI22_29370.
Thymidine <=> Thymine. Thymidine + Orthophosphate <=> Thymine + 2-Deoxy-D-ribose 1-phosphate (R01570, EC 2.4.2.2). Catalysed by purine/pyrimidine-nucleoside phosphorylase: AI22_15835.
dTTP => dTMP. dTTP + H2O <=> dTMP + Diphosphate (R11323, EC 3.6.1.9, 3.6.1.-). Catalysed by nucleoside triphosphate diphosphatase: AI22_12195; nucleoside triphosphate pyrophosphatase: AI22_09760.
Adenosine <=> Adenine. Adenosine + Orthophosphate <=> Adenine + alpha-D-Ribose 1-phosphate (R01561, EC 2.4.2.1). Catalysed by purine-nucleoside/S-methyl-5'-thioadenosine phosphorylase / adenosine deaminase: AI22_09410, AI22_14900; purine/pyrimidine-nucleoside phosphorylase: AI22_15835.
Xanthine => Xanthosine 5'-phosphate. Xanthosine 5'-phosphate + Diphosphate <=> Xanthine + 5-Phospho-alpha-D-ribose 1-diphosphate (R02142, EC 2.4.2.22, 2.4.2.8). Catalysed by hypoxanthine phosphoribosyltransferase: AI22_08865; xanthine phosphoribosyltransferase: AI22_05345.
Xanthosine 5'-phosphate => Xanthosine. Xanthosine 5'-phosphate + H2O <=> Xanthosine + Orthophosphate (R02719, EC 3.1.3.5). Catalysed by 5'/3'-nucleotidase: AI22_26620.
Xanthosine <=> Xanthine. Xanthosine + Orthophosphate <=> Xanthine + alpha-D-Ribose 1-phosphate (R02297, EC 2.4.2.1). Catalysed by purine/pyrimidine-nucleoside phosphorylase: AI22_15835.
ATP => AMP. ATP + H2O <=> AMP + Diphosphate (R00087, EC 3.6.1.9). Catalysed by nucleoside triphosphate diphosphatase: AI22_12195.
ATP => dATP. ATP + Formate <=> dATP + CO2 + H2O (R11634, EC 1.1.98.6). Catalysed by ribonucleoside-triphosphate reductase (formate): AI22_17660.
GTP => GMP. GTP + H2O <=> GMP + Diphosphate (R00426, EC 3.6.1.9). Catalysed by nucleoside triphosphate diphosphatase: AI22_12195.
GTP => dGTP. GTP + Formate <=> dGTP + CO2 + H2O (R11633, EC 1.1.98.6). Catalysed by ribonucleoside-triphosphate reductase (formate): AI22_17660.
UTP => UMP. UTP + H2O <=> UMP + Diphosphate (R00662, EC 3.6.1.9, 3.6.1.-). Catalysed by nucleoside triphosphate diphosphatase: AI22_12195; nucleoside triphosphate pyrophosphatase: AI22_09760; UTP pyrophosphatase: AI22_01070.
UTP => dUTP. UTP + Formate <=> dUTP + CO2 + H2O (R11635, EC 1.1.98.6). Catalysed by ribonucleoside-triphosphate reductase (formate): AI22_17660.
CTP => CMP. CTP + H2O <=> CMP + Diphosphate (R00515, EC 3.6.1.9, 3.6.1.-). Catalysed by nucleoside triphosphate diphosphatase: AI22_12195; nucleoside triphosphate pyrophosphatase: AI22_09760.
CTP => dCTP. CTP + Formate <=> dCTP + CO2 + H2O (R11636, EC 1.1.98.6). Catalysed by ribonucleoside-triphosphate reductase (formate): AI22_17660.
XTP => Xanthosine 5'-phosphate. XTP + H2O <=> Xanthosine 5'-phosphate + Diphosphate (R02720, EC 3.6.1.66). Catalysed by XTP/dITP diphosphohydrolase: AI22_01940.
dIDP <=> dITP. ATP + dIDP <=> ADP + dITP (R03530, EC 2.7.4.6). Catalysed by nucleoside-diphosphate kinase: AI22_27575.
dITP => 2'-Deoxyinosine 5'-phosphate. dITP + H2O <=> 2'-Deoxyinosine 5'-phosphate + Diphosphate (R03531, EC 3.6.1.66). Catalysed by XTP/dITP diphosphohydrolase: AI22_01940.
2'-Deoxyinosine 5'-phosphate => Deoxyinosine. 2'-Deoxyinosine 5'-phosphate + H2O <=> Deoxyinosine + Orthophosphate (R12958, EC 3.1.3.5, 3.1.3.89). Catalysed by 5'/3'-nucleotidase: AI22_26620; 5'-nucleotidase: AI22_27885.
IDP <=> ITP. ATP + IDP <=> ADP + ITP (R00722, EC 2.7.4.6). Catalysed by nucleoside-diphosphate kinase: AI22_27575.
dAMP <=> dADP. ATP + dAMP <=> ADP + dADP (R01547, EC 2.7.4.3). Catalysed by adenylate kinase: AI22_26925.
dAMP => Deoxyadenosine. dAMP + H2O <=> Deoxyadenosine + Orthophosphate (R02088, EC 3.1.3.5, 3.1.3.89). Catalysed by 5'/3'-nucleotidase: AI22_26620; 5'-nucleotidase: AI22_27885.

Modules complete in this genome:
Adenine ribonucleotide biosynthesis, IMP => ADP,ATP (M00049)
Guanine ribonucleotide biosynthesis, IMP => GDP,GTP (M00050)
Pyrimidine ribonucleotide biosynthesis, UMP => UDP/UTP,CDP/CTP (M00052)
Deoxyribonucleotide biosynthesis, ADP/GDP/CDP/UDP => dATP/dGTP/dCTP/dUTP (M00053)
Pyrimidine deoxyribonucleotide biosynthesis, UDP => dTTP (M00938)
Guanine ribonucleotide degradation, GMP => Urate (M00959)
Adenine ribonucleotide degradation, AMP => Urate (M00958)
